Ascorbate and aldarate metabolism - Yersinia pestis Angola
KEGG pathway ypg00053
Organism: Yersinia pestis Angola (Prokaryotes > Bacteria > Enterobacteria > Yersinia)
The steps and any description are KEGG's general ones. This genome's genes are matched to them by orthology.
Class: Metabolism > Carbohydrate metabolism

## Ascorbate degradation, ascorbate => D-xylulose-5P (module M00550, partly present)
1) Ascorbate => L-Ascorbate 6-phosphate. Protein N(pi)-phospho-L-histidine + Ascorbate <=> Protein histidine + L-Ascorbate 6-phosphate (R07671, EC 2.7.1.194). Catalysed by ascorbate PTS system EIIA or EIIAB component: cmtB (YpAngola_A0342); ascorbate PTS system EIIB component: YpAngola_A0343; ascorbate PTS system EIIC component: YpAngola_A0344.
2) L-Ascorbate 6-phosphate => 3-Dehydro-L-gulonate 6-phosphate. Reaction R07677. No gene is listed for this step.
3) 3-Dehydro-L-gulonate 6-phosphate => L-Xylulose 5-phosphate. Reaction R07125. No gene is listed for this step.
4) L-Xylulose 5-phosphate => L-Ribulose 5-phosphate. L-Ribulose 5-phosphate <=> L-Xylulose 5-phosphate (R03244, EC 5.1.3.22). Catalysed by L-ribulose-5-phosphate 3-epimerase: YpAngola_A0931.
5) L-Ribulose 5-phosphate <=> D-Xylulose 5-phosphate (R05850, EC 5.1.3.4). Catalysed by L-ribulose-5-phosphate 4-epimerase: araD2 (YpAngola_A0923), araD1 (YpAngola_A2239).

## Further reactions
- UDP-glucose => UDP-glucuronate. UDP-glucose + H2O + 2 NAD+ <=> UDP-glucuronate + 2 NADH + 2 H+ (R00286, EC 1.1.1.22). Catalysed by UDPglucose 6-dehydrogenase: YpAngola_A2330.
- 3-Dehydro-L-gulonate => 3-Dehydro-L-gulonate 6-phosphate. 3-Dehydro-L-gulonate + ATP <=> 3-Dehydro-L-gulonate 6-phosphate + ADP (R07127, EC 2.7.1.53). Catalysed by L-xylulokinase: lyxK (YpAngola_A0932).
